One subsystem of SRR9206363.asm1 (Gibbons-Lab/2021_microbiome_course_data), a genome-scale metabolic model of an organism or community that the file does not name: 35 reactions and 17 genes.
The model file names no subsystems; reactions are grouped by the subsystem or pathway that their identifiers have in BiGG, VMH, KEGG or MetaCyc, so a group may be only a fragment of its pathway.

- D-Alanyl-D-alanine + H2O => 2 D-Alanine in the cytosol. D-alanine-D-alanine dipeptidase (EC 3.4.13.22), encoded by k141_101_117.
- L-alanine-D-glutamate <=> L-alanine-L-glutamate in the cytosol. L-alanyl-gamma-glutamate epimerase (EC 5.1.1.20), no gene assigned.
- L-alanine-L-glutamate + H2O => L-Alanine + L-Glutamate in the cytosol. L-alanyl-gamma-L-glutamate peptidase (EC 3.4.13.18), encoded by k141_102_113 or k141_105_120.
- H2O + Two disacharide linked murein units, tripeptide crosslinked tetrapeptide (A2pm->D-ala) (middle of chain) => Two linked disacharide tetrapeptide and tripeptide murein units (uncrosslinked, middle of chain) in the periplasm. Murein D,D-endopeptidase (murein3px4p) (periplasm), encoded by k141_102_130 or k141_50_55 or k141_91_95.
- Two linked disacharide tetrapeptide and tripeptide murein units (uncrosslinked, middle of chain) => N-Acetyl-D-glucosamine(anhydrous)N-Acetylmuramyl-tripeptide + N-Acetyl-D-glucosamine(anhydrous)N-Acetylmuramyl-tetrapeptide in the periplasm. Murein lytic transglycosylase (murein4p3p) (periplasm), encoded by k141_102_127 or k141_68_57 or k141_7_59.
- N-Acetyl-D-glucosamine(anhydrous)N-Acetylmuramyl-tripeptide + H2O => L-alanine-D-glutamate-meso-2,6-diaminoheptanedioate + N-Acetyl-D-glucosamine(anhydrous)N-Acetylmuramic acid in the periplasm. N-Acetyl-D-glucosamine(anhydrous)N-Acetylmuramyl-tripeptide amidase (periplasm), encoded by k141_82_131.
- N-Acetyl-D-glucosamine(anhydrous)N-Acetylmuramic acid [periplasm] + H+ [periplasm] => N-Acetyl-D-glucosamine(anhydrous)N-Acetylmuramic acid [cytosol] + H+ [cytosol]. GlcNAc-anhMurNAc transport in via proton symport (periplasm), encoded by k141_101_203.
- N-Acetyl-D-glucosamine(anhydrous)N-Acetylmuramic acid + H2O => N-Acetyl-D-glucosamine + 1,6-anhydrous-N-Acetylmuramate in the cytosol. N-Acetyl-D-glucosamine(anhydrous)N-Acetylmuramyl beta -1,4-N-acetylglucosaminidase, encoded by k141_101_251 or k141_96_53.
- N-Acetyl-D-glucosamine + ATP => N-Acetyl-D-glucosamine 6-phosphate + ADP + H+ in the cytosol. N-acetylglucosamine kinase (EC 2.7.1.59), no gene assigned.
- 1,6-anhydrous-N-Acetylmuramate + ATP + H2O => N-acetylmuramate 6-phosphate + ADP + H+ in the cytosol. 1,6-anhydrous-N-Acetylmuramate kinase, no gene assigned.
- N-Acetyl-D-glucosamine(anhydrous)N-Acetylmuramyl-tripeptide [periplasm] + H+ [periplasm] => N-Acetyl-D-glucosamine(anhydrous)N-Acetylmuramyl-tripeptide [cytosol] + H+ [cytosol]. GlcNAc-anhMurNAc tripeptide transport in via proton symport (periplasm), encoded by k141_101_203.
- N-Acetyl-D-glucosamine(anhydrous)N-Acetylmuramyl-tripeptide + H2O => L-alanine-D-glutamate-meso-2,6-diaminoheptanedioate + N-Acetyl-D-glucosamine(anhydrous)N-Acetylmuramic acid in the cytosol. N-Acetyl-D-glucosamine(anhydrous)N-Acetylmuramyl-tripeptide amidase, encoded by k141_82_131.
- L-alanine-D-glutamate-meso-2,6-diaminoheptanedioate + ATP + UDP-N-acetylmuramate => ADP + H+ + Phosphate + UDP-N-acetylmuramoyl-L-alanyl-D-gamma-glutamyl-meso-2,6-diaminopimelate in the cytosol. UDP-N-acetylmuramate:L-alanyl-gamma-D-glutamyl-meso-diaminopimelate ligase, encoded by k141_106_27.
- N-Acetyl-D-glucosamine(anhydrous)N-Acetylmuramyl-tripeptide + H2O => N-Acetyl-D-glucosamine + 1,6-anhydrous-N-Acetylmuramyl-tripeptide in the cytosol. N-Acetyl-D-glucosamine(anhydrous)N-Acetylmuramyl-tripeptide beta -1,4-N-acetylglucosaminidase, encoded by k141_101_251 or k141_96_53.
- 1,6-anhydrous-N-Acetylmuramyl-tripeptide + H2O => L-alanine-D-glutamate-meso-2,6-diaminoheptanedioate + 1,6-anhydrous-N-Acetylmuramate in the cytosol. Anhydrous-N-Acetylmuramyl-tripeptide amidase, encoded by k141_82_131.
- N-Acetyl-D-glucosamine(anhydrous)N-Acetylmuramyl-tetrapeptide + H2O => L-alanine-D-glutamate-meso-2,6-diaminoheptanedioate-D-alanine + N-Acetyl-D-glucosamine(anhydrous)N-Acetylmuramic acid in the periplasm. N-Acetyl-D-glucosamine(anhydrous)N-Acetylmuramyl-tetrapeptide amidase (periplasm), encoded by k141_82_131.
- L-alanine-D-glutamate-meso-2,6-diaminoheptanedioate-D-alanine + H2O => L-alanine-D-glutamate-meso-2,6-diaminoheptanedioate + D-Alanine in the periplasm. Tetrapeptide L,D-carboxypeptidase (periplasm), encoded by k141_50_55.
- N-Acetyl-D-glucosamine(anhydrous)N-Acetylmuramyl-tetrapeptide + H2O => D-Alanine + N-Acetyl-D-glucosamine(anhydrous)N-Acetylmuramyl-tripeptide in the periplasm. N-Acetyl-D-glucosamine(anhydrous)N-Acetylmuramyl-tetrapeptide L,D-carboxypeptidase (periplasmic), encoded by k141_50_55.
- N-Acetyl-D-glucosamine(anhydrous)N-Acetylmuramyl-tetrapeptide [periplasm] + H+ [periplasm] => N-Acetyl-D-glucosamine(anhydrous)N-Acetylmuramyl-tetrapeptide [cytosol] + H+ [cytosol]. GlcNAc-anhMurNAc tetrapeptide transport in via proton symport (periplasm), encoded by k141_101_203.
- N-Acetyl-D-glucosamine(anhydrous)N-Acetylmuramyl-tetrapeptide + H2O => L-alanine-D-glutamate-meso-2,6-diaminoheptanedioate-D-alanine + N-Acetyl-D-glucosamine(anhydrous)N-Acetylmuramic acid in the cytosol. N-Acetyl-D-glucosamine(anhydrous)N-Acetylmuramyl-tetrapeptide amidase, encoded by k141_82_131.
- L-alanine-D-glutamate-meso-2,6-diaminoheptanedioate-D-alanine + H2O => L-alanine-D-glutamate-meso-2,6-diaminoheptanedioate + D-Alanine in the cytosol. Tetrapeptide L,D-carboxypeptidase, encoded by k141_67_98.
- L-alanine-D-glutamate-meso-2,6-diaminoheptanedioate-D-alanine + ATP + UDP-N-acetylmuramate => ADP + H+ + Phosphate + UDP-N-acetylmuramoyl-L-alanyl-D-gamma-glutamyl-meso-2,6-diaminopimelate-D-alanine in the cytosol. UDP-N-acetylmuramate:L-alanyl-gamma-D-glutamyl-meso-diaminopimelate-D-alanine ligase, encoded by k141_106_27.
- H2O + UDP-N-acetylmuramoyl-L-alanyl-D-gamma-glutamyl-meso-2,6-diaminopimelate-D-alanine => D-Alanine + UDP-N-acetylmuramoyl-L-alanyl-D-gamma-glutamyl-meso-2,6-diaminopimelate in the cytosol. UDP-N-acetylmuramoyl-L-alanyl-D-gamma-glutamyl-meso-2,6-diaminopimelate-D-alanine L,D-carboxypeptidase, encoded by k141_67_98.
- N-Acetyl-D-glucosamine(anhydrous)N-Acetylmuramyl-tetrapeptide + H2O => D-Alanine + N-Acetyl-D-glucosamine(anhydrous)N-Acetylmuramyl-tripeptide in the cytosol. N-Acetyl-D-glucosamine(anhydrous)N-Acetylmuramyl-tetrapeptide L,D-carboxypeptidase, encoded by k141_67_98.
- N-Acetyl-D-glucosamine(anhydrous)N-Acetylmuramyl-tetrapeptide + H2O => N-Acetyl-D-glucosamine + 1,6-anhydrous-N-Acetylmuramyl-tetrapeptide in the cytosol. N-Acetyl-D-glucosamine(anhydrous)N-Acetylmuramyl-tetrapeptide beta -1,4-N-acetylglucosaminidase, encoded by k141_101_251 or k141_96_53.
- 1,6-anhydrous-N-Acetylmuramyl-tetrapeptide + H2O => L-alanine-D-glutamate-meso-2,6-diaminoheptanedioate-D-alanine + 1,6-anhydrous-N-Acetylmuramate in the cytosol. Anhydrous-N-Acetylmuramyl-tetrapeptide amidase, encoded by k141_82_131.
- 1,6-anhydrous-N-Acetylmuramyl-tetrapeptide + H2O => D-Alanine + 1,6-anhydrous-N-Acetylmuramyl-tripeptide in the cytosol. Anhydrous-N-Acetylmuramyl-tetrapeptide L,D-carboxypeptidase, encoded by k141_67_98.
- H2O + Two disacharide linked murein units, pentapeptide crosslinked tetrapeptide (A2pm->D-ala) (middle of chain) => Two linked disacharide pentapeptide and tetrapeptide murein units (uncrosslinked, middle of chain) in the periplasm. Murein D,D-endopeptidase (murein5px4p) (periplasm), encoded by k141_102_130 or k141_50_55 or k141_91_95.
- H2O + Three disacharide linked murein units (tetrapeptide crosslinked tetrapeptide (A2pm->D-ala) & tetrapeptide corsslinked tetrapeptide (A2pm->D-ala)) (middle of chain) => Three disacharide linked murein units (tetrapeptide crosslinked tetrapeptide (A2pm->D-ala), one uncrosslinked tetrapaptide) (middle of chain) in the periplasm. Murein D,D-endopeptidase (murein4px4px4p) (periplasm), encoded by k141_102_130 or k141_50_55 or k141_91_95.
- Three disacharide linked murein units (tetrapeptide crosslinked tetrapeptide (A2pm->D-ala), one uncrosslinked tetrapaptide) (middle of chain) => N-Acetyl-D-glucosamine(anhydrous)N-Acetylmuramyl-tetrapeptide + Two disacharide linked murein units, tetrapeptide corsslinked tetrapeptide (A2pm->D-ala) (middle of chain) in the periplasm. Murein lytic transglycosylase (murein4px4p4p) (periplasm), encoded by k141_102_127 or k141_68_57 or k141_7_59.
- H2O + Two disacharide linked murein units, tetrapeptide corsslinked tetrapeptide (A2pm->D-ala) (middle of chain) => Two linked disacharide tetrapeptide murein units (uncrosslinked, middle of chain) in the periplasm. Murein D,D-endopeptidase (murein4px4p) (periplasm), encoded by k141_102_130 or k141_50_55 or k141_91_95.
- Two linked disacharide tetrapeptide murein units (uncrosslinked, middle of chain) => 2 N-Acetyl-D-glucosamine(anhydrous)N-Acetylmuramyl-tetrapeptide in the periplasm. Murein lytic transglycosylase (murein4p4p) (periplasm), encoded by k141_102_127 or k141_68_57 or k141_7_59.
- H2O + Two disacharide linked murein units, tripeptide crosslinked tripeptide (A2pm->A2pm) (middle of chain) => Two linked disacharide tripeptide murein units (uncrosslinked, middle of chain) in the periplasm. Murein L,D-endopeptidase (murein3px3p) (periplasm), encoded by k141_101_296 or k141_102_130 or k141_74_76.
- Two linked disacharide tripeptide murein units (uncrosslinked, middle of chain) => 2 N-Acetyl-D-glucosamine(anhydrous)N-Acetylmuramyl-tripeptide in the periplasm. Murein lytic transglycosylase (murein3p3p) (periplasm), encoded by k141_102_127 or k141_68_57 or k141_7_59.
- H2O + Two disacharide linked murein units, pentapeptide corsslinked tripeptide (A2pm->A2pm) (middle of chain) => Two linked disacharide pentapeptide and tripeptide murein units (uncrosslinked, middle of chain) in the periplasm. Murein L,D-endopeptidase (murein5px3p) (periplasm), encoded by k141_101_296 or k141_102_130 or k141_74_76.

Genes: k141_67_98, k141_50_55, k141_82_131, k141_101_251, k141_96_53, k141_101_203, k141_101_117, k141_102_113, k141_105_120, k141_102_130, k141_91_95, k141_101_296, k141_74_76, k141_102_127, k141_68_57, k141_7_59, k141_106_27

Subsystem: Murein Recycling